beta-Lactam resistance - Lacticaseibacillus paracasei W56
KEGG pathway lcw01501
Organism: Lacticaseibacillus paracasei W56 (Prokaryotes > Bacteria > Bacilli > Lacticaseibacillus)
The steps and any description are KEGG's general ones. This genome's genes are matched to them by orthology.
Class: Human Diseases > Drug resistance: antimicrobial

[Interactions and regulation (reference wiring, genes placed by orthology)]
  beta-Lactam antibiotics inhibits ponA, pbpF, pbpF_2 and lmrA.
  beta-Lactam antibiotics indirectly activates dppE group (dppE, dppE_2, dppE_3, oppA_2, oppA_3, dppE_4, oppB_2, oppB_3, oppC_2, oppC_3, oppD_2, oppD_3, oppF_2, oppF_3, BN194_29400 [oppA]).

[Genes]
  dppE (BN194_01720): Dipeptide-binding protein dppE [K15580]
  dppE_2 (BN194_03120): Dipeptide-binding protein dppE [K15580]
  dppE_3 (BN194_14020): Dipeptide-binding protein dppE [K15580]
  oppA_2 (BN194_20640): Oligopeptide-binding protein oppA [K15580]
  oppA_3 (BN194_20990): Lipoprotein, peptide binding protein OppA-like protein [K15580]
  dppE_4 (BN194_22020): Dipeptide-binding protein dppE [K15580]
  BN194_29400: Oligopeptide ABC superfamily ATP binding cassette transporter, binding protein [K15580]
  oppB_2 (BN194_20630): Oligopeptide transport system permease protein oppB [K15581]
  oppB_3 (BN194_22010): Oligopeptide transport system permease protein oppB [K15581]
  oppC_2 (BN194_20620): Oligopeptide transport system permease protein oppC [K15582]
  oppC_3 (BN194_22000): Oligopeptide transport system permease protein oppC [K15582]
  oppD_2 (BN194_20600): Oligopeptide transport ATP-binding protein OppD [K15583]
  oppD_3 (BN194_21990): Oligopeptide transport ATP-binding protein OppD [K15583]
  oppF_2 (BN194_20590): Oligopeptide transport ATP-binding protein OppF [K10823]
  oppF_3 (BN194_21980): Oligopeptide transport ATP-binding protein OppF [K10823]
  BN194_03750: Beta-lactamase class
  lmrA (BN194_22720): Multidrug resistance ABC transporter ATP-binding and permease protein [K18104; EC 7.6.2.2]
  ponA (BN194_16720): Penicillin-binding protein 1A [K05366; EC 2.4.99.28, 3.4.16.4]
  pbpF (BN194_08770): Penicillin-binding protein 1F [K03693]
  pbpF_2 (BN194_19090): Penicillin-binding protein 1F [K12555; EC 2.4.99.28, 3.4.16.4]
